Phosphatidylcholine Biosynthesis PC(22:0/15:0) (SMP0166613)

Organism: Rattus norvegicus
Category: Metabolite Pathway / Metabolic

Summary
Phosphatidylcholines (PC) are a class of phospholipids that incorporate a phosphocholine headgroup into a diacylglycerol backbone. They are the most abundant phospholipid in eukaryotic cell membranes and has both structural and signalling roles. In eukaryotes, there exist two phosphatidylcholine biosynthesis pathways: the Kennedy pathway and the methylation pathway. The Kennedy pathway begins with the direct phosphorylation of free choline into phosphocholine followed by conversion into CDP-choline and subsequently phosphatidylcholine. It is the major synthesis route in animals. The methylation pathway involves the 3 successive methylations of phosphatidylethanolamine to form phosphatidylcholine. The first reaction of the Kennedy pathway involves the cytosol-localized enzyme choline/ethanolamine kinase catalyzing the conversion of choline into phosphocholine. Second, choline-phosphate cytidylyltransferase, localized to the endoplasmic reticulum membrane, catalyzes the conversion of phosphocholine to CDP-choline. Last, choline/ethanolaminephosphotransferase catalyzes phosphatidylcholine biosynthesis from CDP-choline. It requires either magnesium or manganese ions as cofactors. A parallel Kennedy pathway forms phosphatidylethanolamine from ethanolamine - the only difference being a different enzyme, ethanolamine-phosphate cytidylyltransferase, catalyzing the second step. Phosphatidylethanolamine is also synthesized from phosphatidylserine in the mitochondrial membrane by phosphatidylserine decarboxylase. Phosphatidylethanolamine funnels into the methylation pathway in which phosphatidylethanolamine N-methyltransferase (PEMT) then catalyzes three sequential N-methylation steps to convert phosphatidylethanolamine to phosphatidylcholine. PEMT uses S-adenosyl-L-methionine as a methyl donor.

Reactions among these elements
1. Ethanolamine + Adenosine triphosphate => O-Phosphoethanolamine + Adenosine diphosphate + Hydrogen Ion; catalyst: Choline/ethanolamine kinase (Chka)
2. Cytidine triphosphate + O-Phosphoethanolamine => Pyrophosphate + CDP-ethanolamine; catalyst: Ethanolamine-phosphate cytidylyltransferase (Pcyt2)
3. CDP-ethanolamine + DG(22:0/15:0/0:0) => Cytidine monophosphate + PE(22:0/15:0); catalyst: Choline/ethanolaminephosphotransferase
4. S-Adenosylmethionine + PE(22:0/15:0) => S-Adenosylhomocysteine + PE-NMe(22:0/15:0); catalyst: Phosphatidylethanolamine N-methyltransferase
5. PE-NMe(22:0/15:0) + S-Adenosylmethionine => PE-NMe2(22:0/15:0) + S-Adenosylhomocysteine; catalyst: Phosphatidylethanolamine N-methyltransferase
6. S-Adenosylmethionine + PE-NMe2(22:0/15:0) => S-Adenosylhomocysteine + PC(22:0/15:0); catalyst: Phosphatidylethanolamine N-methyltransferase
7. Choline + Adenosine triphosphate => Phosphorylcholine + Adenosine diphosphate; catalyst: Choline/ethanolamine kinase (Chka)
8. Phosphorylcholine + Cytidine triphosphate + Hydrogen Ion => CDP-Choline + Pyrophosphate; catalyst: Choline-phosphate cytidylyltransferase (Pcyt1a)
9. CDP-Choline + DG(22:0/15:0/0:0) => Cytidine monophosphate + Hydrogen Ion + PC(22:0/15:0); catalyst: Choline/ethanolaminephosphotransferase
10. Phosphorylcholine => CDP-Choline; catalyst: Choline-phosphate cytidylyltransferase A (Pcyt2)
11. PS(22:0/15:0) => PE(22:0/15:0) + Carbon dioxide; catalyst: Phosphatidylserine decarboxylase

Proteins
Ethanolamine-phosphate cytidylyltransferase (Pcyt2, Q6AZ30); Ethanolamine-phosphate cytidylyltransferase (Pcyt2, O88637); Phosphatidylethanolamine N-methyltransferase (Pemt, Q08388); Phosphatidylethanolamine N-methyltransferase (Pemt, Q5BK89); Choline-phosphate cytidylyltransferase; Choline/ethanolamine kinase; Choline/EthanolaminePhosphoTransferase

Genes in the diagram
Pcyt1b, Etnk2, Selenoi, Pisd

Metabolites
Adenosine diphosphate; Adenosine triphosphate; Carbon dioxide; CDP-Choline; CDP-ethanolamine; Choline; Cytidine monophosphate; Cytidine triphosphate; DG(22:0/15:0/0:0); Ethanolamine; Hydrogen Ion; O-Phosphoethanolamine; PC(22:0/15:0); PE(22:0/15:0); PE-NMe(22:0/15:0); PE-NMe2(22:0/15:0); Phosphorylcholine; PS(22:0/15:0); Pyrophosphate; S-Adenosylhomocysteine; S-Adenosylmethionine

References
PMID 10493918, PMID 15489334, PMID 22673903, PMID 15057822, PMID 15632090